Pathway: Carbon metabolism - Woeseia oceani
KEGG pathway woc01200
Organism: Woeseia oceani (Prokaryotes > Bacteria > other Gammaproteobacteria > Woeseia)
Projected from a reference pathway through KEGG orthologs, so not all of it need apply to this organism.
Class: Pathway map

Carbon metabolism is the most basic aspect of life. This map presents an overall view of central carbon metabolism, where the number of carbons is shown for each compound denoted by a circle, excluding a cofactor (CoA, CoM, THF, or THMPT) that is replaced by an asterisk. The map contains carbon utilization pathways of glycolysis (map00010), pentose phosphate pathway (map00030), and citrate cycle (map00020), and six known carbon fixation pathways (map00710 and map00720) as well as some pathways of methane metabolism (map00680). The six carbon fixation pathways are: (1) reductive pentose phosphate cycle (Calvin cycle) in plants and cyanobacteria that perform oxygenic photosynthesis, (2) reductive citrate cycle in photosynthetic green sulfur bacteria and some chemolithoautotrophs, (3) 3-hydroxypropionate bi-cycle in photosynthetic green nonsulfur bacteria, two variants of 4-hydroxybutyrate pathways in Crenarchaeota called (4) hydroxypropionate-hydroxybutyrate cycle and (5) dicarboxylate-hydroxybutyrate cycle, and (6) reductive acetyl-CoA pathway in methanogenic bacteria.

Glycolysis (Embden-Meyerhof pathway), glucose => pyruvate (module M00001, complete in this genome):
(1) alpha-D-Glucose => alpha-D-Glucose 6-phosphate. ATP + alpha-D-Glucose <=> ADP + alpha-D-Glucose 6-phosphate (R01786, EC 2.7.1.2). Catalysed by glucokinase: BA177_01895.
(2) alpha-D-Glucose 6-phosphate <=> D-Fructose 6-phosphate (R13199, EC 5.3.1.9). Catalysed by glucose-6-phosphate isomerase: BA177_06615.
(3) D-Fructose 6-phosphate => D-Fructose 1,6-bisphosphate. ATP + D-Fructose 6-phosphate <=> ADP + D-Fructose 1,6-bisphosphate (R00756, EC 2.7.1.11). Catalysed by ATP-dependent phosphofructokinase / diphosphate-dependent phosphofructokinase: BA177_14425.
(4) D-Fructose 1,6-bisphosphate <=> Glycerone phosphate + D-Glyceraldehyde 3-phosphate (R01068, EC 4.1.2.13). Catalysed by fructose-bisphosphate aldolase, class I: BA177_10565.
(5) Glycerone phosphate <=> D-Glyceraldehyde 3-phosphate. D-Glyceraldehyde 3-phosphate <=> Glycerone phosphate (R01015, EC 5.3.1.1). Catalysed by triosephosphate isomerase (TIM): BA177_10140.
(6) D-Glyceraldehyde 3-phosphate <=> 3-Phospho-D-glyceroyl phosphate. D-Glyceraldehyde 3-phosphate + Orthophosphate + NAD+ <=> 3-Phospho-D-glyceroyl phosphate + NADH + H+ (R01061, EC 1.2.1.12). Catalysed by glyceraldehyde 3-phosphate dehydrogenase (phosphorylating): BA177_14360.
(7) 3-Phospho-D-glyceroyl phosphate <=> 3-Phospho-D-glycerate. ATP + 3-Phospho-D-glycerate <=> ADP + 3-Phospho-D-glyceroyl phosphate (R01512, EC 2.7.2.3). Catalysed by phosphoglycerate kinase: BA177_14355.
(8) 3-Phospho-D-glycerate <=> 2-Phospho-D-glycerate. 2-Phospho-D-glycerate <=> 3-Phospho-D-glycerate (R01518, EC 5.4.2.11). Catalysed by 2,3-bisphosphoglycerate-dependent phosphoglycerate mutase: gpmA (BA177_05830).
(9) 2-Phospho-D-glycerate <=> Phosphoenolpyruvate. 2-Phospho-D-glycerate <=> Phosphoenolpyruvate + H2O (R00658, EC 4.2.1.11). Catalysed by enolase 1/2/3: BA177_07650.
(10) Phosphoenolpyruvate => Pyruvate. ATP + Pyruvate <=> ADP + Phosphoenolpyruvate (R00200, EC 2.7.1.40). Catalysed by pyruvate kinase: BA177_14350.

Citrate cycle (TCA cycle, Krebs cycle) (module M00009, complete in this genome):
(1) Acetyl-CoA + Oxaloacetate <=> Citrate. Citrate + CoA <=> Acetyl-CoA + H2O + Oxaloacetate (R00351, EC 2.3.3.1, 2.3.3.5). Catalysed by citrate synthase: BA177_17925; 2-methylcitrate synthase: BA177_00090.
(2) Citrate => Isocitrate. Citrate <=> cis-Aconitate + H2O (R01325, EC 4.2.1.3). Catalysed by aconitate hydratase: BA177_08890. Then: Isocitrate <=> cis-Aconitate + H2O (R01900, EC 4.2.1.3). Catalysed by aconitate hydratase: BA177_08890. Alternatively: Citrate <=> Isocitrate (R01324, EC 4.2.1.3). Catalysed by aconitate hydratase: BA177_08890.
(3) Isocitrate => 2-Oxoglutarate. Isocitrate + NADP+ <=> Oxalosuccinate + NADPH + H+ (R01899, EC 1.1.1.42). Catalysed by isocitrate dehydrogenase: BA177_08985, BA177_11495. Then: Oxalosuccinate <=> 2-Oxoglutarate + CO2 (R00268, EC 1.1.1.42). Catalysed by isocitrate dehydrogenase: BA177_08985, BA177_11495. Alternatively: Isocitrate + NADP+ <=> 2-Oxoglutarate + CO2 + NADPH + H+ (R00267, EC 1.1.1.42). Catalysed by isocitrate dehydrogenase: BA177_08985, BA177_11495.
(4) 2-Oxoglutarate + Enzyme N6-(lipoyl)lysine => [Dihydrolipoyllysine-residue succinyltransferase] S-succinyldihydrolipoyllysine. 2-Oxoglutarate + Thiamin diphosphate <=> 3-Carboxy-1-hydroxypropyl-ThPP + CO2 (R00621, EC 1.2.4.2). Catalysed by 2-oxoglutarate dehydrogenase E1 component: BA177_08755. Then: 3-Carboxy-1-hydroxypropyl-ThPP + Enzyme N6-(lipoyl)lysine <=> [Dihydrolipoyllysine-residue succinyltransferase] S-succinyldihydrolipoyllysine + Thiamin diphosphate (R03316, EC 1.2.4.2). Catalysed by 2-oxoglutarate dehydrogenase E1 component: BA177_08755. Alternatively: 2-Oxoglutarate + Enzyme N6-(lipoyl)lysine <=> [Dihydrolipoyllysine-residue succinyltransferase] S-succinyldihydrolipoyllysine + CO2 (R01700, EC 1.2.4.2). Catalysed by 2-oxoglutarate dehydrogenase E1 component: BA177_08755.
(5) [Dihydrolipoyllysine-residue succinyltransferase] S-succinyldihydrolipoyllysine => Succinyl-CoA + Enzyme N6-(dihydrolipoyl)lysine. Succinyl-CoA + Enzyme N6-(dihydrolipoyl)lysine <=> CoA + [Dihydrolipoyllysine-residue succinyltransferase] S-succinyldihydrolipoyllysine (R02570, EC 2.3.1.61). Catalysed by 2-oxoglutarate dehydrogenase E2 component (dihydrolipoamide succinyltransferase): BA177_08760.
(6) Enzyme N6-(dihydrolipoyl)lysine => Enzyme N6-(lipoyl)lysine. Enzyme N6-(dihydrolipoyl)lysine + NAD+ <=> Enzyme N6-(lipoyl)lysine + NADH + H+ (R07618, EC 1.8.1.4). Catalysed by dihydrolipoyl dehydrogenase: BA177_08765, BA177_11205.
  Alternative to steps 4-5: 2-Oxoglutarate <=> Succinyl-CoA. 2 Reduced ferredoxin + Succinyl-CoA + CO2 + 2 H+ <=> 2 Oxidized ferredoxin + 2-Oxoglutarate + CoA (R01197, EC 1.2.7.11, 1.2.7.3). Catalysed by 2-oxoglutarate/2-oxoacid ferredoxin oxidoreductase subunit alpha: BA177_02475; 2-oxoglutarate/2-oxoacid ferredoxin oxidoreductase subunit beta: BA177_02480.
(7) Succinyl-CoA <=> Succinate. ATP + Succinate + CoA <=> ADP + Orthophosphate + Succinyl-CoA (R00405, EC 6.2.1.5). Catalysed by succinyl-CoA synthetase alpha subunit: BA177_14045; succinyl-CoA synthetase beta subunit: BA177_14050.
(8) Succinate <=> Fumarate. Quinone + Succinate <=> Hydroquinone + Fumarate (R02164, EC 1.3.5.1). Catalysed by succinate dehydrogenase flavoprotein subunit: BA177_07735; succinate dehydrogenase iron-sulfur subunit: BA177_07740; succinate dehydrogenase cytochrome b subunit: BA177_07725; succinate dehydrogenase membrane anchor subunit: BA177_07730.
(9) Fumarate <=> (S)-Malate. (S)-Malate <=> Fumarate + H2O (R01082, EC 4.2.1.2). Catalysed by fumarate hydratase, class II: aspA (BA177_08915).
(10) (S)-Malate <=> Oxaloacetate. (S)-Malate + NAD+ <=> Oxaloacetate + NADH + H+ (R00342, EC 1.1.1.37). Catalysed by malate dehydrogenase: BA177_02310.

Pentose phosphate pathway, oxidative phase, glucose-6P => ribulose-5P (module M00006, complete in this genome):
(1) beta-D-Glucose 6-phosphate => D-Glucono-1,5-lactone 6-phosphate. beta-D-Glucose 6-phosphate + NADP+ <=> D-Glucono-1,5-lactone 6-phosphate + NADPH + H+ (R02736, EC 1.1.1.363, 1.1.1.49). Catalysed by glucose-6-phosphate 1-dehydrogenase: BA177_01880. Alternatively: beta-D-Glucose 6-phosphate + NAD+ <=> D-Glucono-1,5-lactone 6-phosphate + NADH + H+ (R10907, EC 1.1.1.363). Catalysed by glucose-6-phosphate 1-dehydrogenase: BA177_01880.
(2) D-Glucono-1,5-lactone 6-phosphate => 6-Phospho-D-gluconate. D-Glucono-1,5-lactone 6-phosphate + H2O <=> 6-Phospho-D-gluconate (R02035, EC 3.1.1.31). Catalysed by 6-phosphogluconolactonase: BA177_01885; 6-phosphogluconolactonase: BA177_03905.
(3) 6-Phospho-D-gluconate => D-Ribulose 5-phosphate. 6-Phospho-D-gluconate + NADP+ <=> D-Ribulose 5-phosphate + CO2 + NADPH + H+ (R01528, EC 1.1.1.44). Catalysed by 6-phosphogluconate dehydrogenase: BA177_17130. Alternatively: 6-Phospho-D-gluconate + NAD+ <=> D-Ribulose 5-phosphate + CO2 + NADH + H+ (R10221, EC 1.1.1.343). Catalysed by 6-phosphogluconate dehydrogenase: BA177_17130.

Glyoxylate cycle (module M00012, complete in this genome):
(1) Acetyl-CoA + Oxaloacetate <=> Citrate. Reaction R00351 (BA177_17925, BA177_00090), as in step 1 of module M00009.
(2) Citrate => cis-Aconitate. Reaction R01325 (BA177_08890), as in step 2 of module M00009.
(3) cis-Aconitate => Isocitrate. Reaction R01900 (BA177_08890), as in step 2 of module M00009.
(4) Isocitrate => Glyoxylate. Isocitrate <=> Succinate + Glyoxylate (R00479, EC 4.1.3.1). Catalysed by isocitrate/methylisocitrate lyase: BA177_11880.
(5) Acetyl-CoA + Glyoxylate <=> (S)-Malate. (S)-Malate + CoA <=> Acetyl-CoA + H2O + Glyoxylate (R00472, EC 2.3.3.9). Catalysed by malate synthase: BA177_08980, BA177_12260.
(6) (S)-Malate <=> Oxaloacetate. Reaction R00342 (BA177_02310), as in step 10 of module M00009.

Entner-Doudoroff pathway, glucose-6P => glyceraldehyde-3P + pyruvate (module M00008, complete in this genome):
(1) beta-D-Glucose 6-phosphate => D-Glucono-1,5-lactone 6-phosphate. Reaction R02736 (BA177_01880), as in step 1 of module M00006.
(2) D-Glucono-1,5-lactone 6-phosphate => 6-Phospho-D-gluconate. Reaction R02035 (BA177_01885, BA177_03905), as in step 2 of module M00006.
(3) 6-Phospho-D-gluconate => 2-Dehydro-3-deoxy-6-phospho-D-gluconate. 6-Phospho-D-gluconate <=> 2-Dehydro-3-deoxy-6-phospho-D-gluconate + H2O (R02036, EC 4.2.1.12). Catalysed by phosphogluconate dehydratase: BA177_01890.
(4) 2-Dehydro-3-deoxy-6-phospho-D-gluconate <=> D-Glyceraldehyde 3-phosphate + Pyruvate (R05605, EC 4.1.2.14). Catalysed by 2-dehydro-3-deoxyphosphogluconate aldolase / (4S)-4-hydroxy-2-oxoglutarate aldolase: BA177_01740.

Glycine cleavage system (module M00621, complete in this genome):
(1) Glycine + Lipoylprotein <=> [Protein]-S8-aminomethyldihydrolipoyllysine + CO2 (R03425, EC 1.4.4.2). Catalysed by glycine cleavage system P protein (glycine dehydrogenase) subunit 1: BA177_12770; glycine cleavage system P protein (glycine dehydrogenase) subunit 2: BA177_12760.
(2) [Protein]-S8-aminomethyldihydrolipoyllysine + Tetrahydrofolate <=> Dihydrolipoylprotein + 5,10-Methylenetetrahydrofolate + Ammonia (R04125, EC 2.1.2.10). Catalysed by glycine cleavage system T protein (aminomethyltransferase): BA177_02055, gcvT (BA177_12780).
(3) Dihydrolipoylprotein => Lipoylprotein. Dihydrolipoylprotein + NAD+ <=> Lipoylprotein + NADH + H+ (R03815, EC 1.8.1.4). Catalysed by dihydrolipoyl dehydrogenase: BA177_08765, BA177_11205.
(4) From the substrate of step 2: Glycine + Tetrahydrofolate => Ammonia + 5,10-Methylenetetrahydrofolate. Glycine + Tetrahydrofolate + NAD+ <=> 5,10-Methylenetetrahydrofolate + Ammonia + CO2 + NADH + H+ (R01221, EC 1.4.1.27). Catalysed by glycine cleavage system P protein (glycine dehydrogenase) subunit 1: BA177_12770; glycine cleavage system P protein (glycine dehydrogenase) subunit 2: BA177_12760; dihydrolipoyl dehydrogenase: BA177_08765, BA177_11205; glycine cleavage system T protein (aminomethyltransferase): BA177_02055, gcvT; glycine cleavage system H protein: BA177_12775.

Pentose phosphate pathway (Pentose phosphate cycle) (module M00004, partly present):
(1) beta-D-Glucose 6-phosphate => D-Glucono-1,5-lactone 6-phosphate. Reaction R02736 (BA177_01880), as in step 1 of module M00006. Alternatively: Reaction R10907 (BA177_01880), as in step 1 of module M00006.
(2) D-Glucono-1,5-lactone 6-phosphate => 6-Phospho-D-gluconate. Reaction R02035 (BA177_01885, BA177_03905), as in step 2 of module M00006.
(3) 6-Phospho-D-gluconate => D-Ribulose 5-phosphate. Reaction R01528 (BA177_17130), as in step 3 of module M00006. Alternatively: Reaction R10221 (BA177_17130), as in step 3 of module M00006.
(4) D-Ribulose 5-phosphate <=> D-Xylulose 5-phosphate (R01529, EC 5.1.3.1). Catalysed by ribulose-phosphate 3-epimerase: BA177_12880.
(5) From the product of step 3: D-Ribulose 5-phosphate <=> D-Ribose 5-phosphate. D-Ribose 5-phosphate <=> D-Ribulose 5-phosphate (R01056, EC 5.3.1.6). Catalysed by ribose 5-phosphate isomerase A: BA177_12845.
(6) D-Ribose 5-phosphate + D-Xylulose 5-phosphate <=> Sedoheptulose 7-phosphate + D-Glyceraldehyde 3-phosphate. Sedoheptulose 7-phosphate + D-Glyceraldehyde 3-phosphate <=> D-Ribose 5-phosphate + D-Xylulose 5-phosphate (R01641, EC 2.2.1.1). Catalysed by transketolase: BA177_14365.
(7) Sedoheptulose 7-phosphate + D-Glyceraldehyde 3-phosphate <=> D-Erythrose 4-phosphate + D-Fructose 6-phosphate. Reaction R08575. No gene is listed for this step.
(8) D-Erythrose 4-phosphate + D-Xylulose 5-phosphate <=> D-Fructose 6-phosphate + D-Glyceraldehyde 3-phosphate. D-Fructose 6-phosphate + D-Glyceraldehyde 3-phosphate <=> D-Erythrose 4-phosphate + D-Xylulose 5-phosphate (R01067, EC 2.2.1.1). Catalysed by transketolase: BA177_14365.
(9) D-Fructose 6-phosphate <=> alpha-D-Glucose 6-phosphate. Reaction R13199 (BA177_06615), as in step 2 of module M00001.
(10) alpha-D-Glucose 6-phosphate <=> beta-D-Glucose 6-phosphate (R02739, EC 5.3.1.9). Catalysed by glucose-6-phosphate isomerase: BA177_06615.

Reductive citrate cycle (Arnon-Buchanan cycle) (module M00173, partly present):
(1) Acetyl-CoA <=> Pyruvate. 2 Reduced ferredoxin + Acetyl-CoA + CO2 + 2 H+ <=> 2 Oxidized ferredoxin + Pyruvate + CoA (R01196, EC 1.2.7.11). Catalysed by 2-oxoglutarate/2-oxoacid ferredoxin oxidoreductase subunit alpha: BA177_02475; 2-oxoglutarate/2-oxoacid ferredoxin oxidoreductase subunit beta: BA177_02480.
(2) Pyruvate => Phosphoenolpyruvate. ATP + Pyruvate + H2O <=> AMP + Phosphoenolpyruvate + Orthophosphate (R00199, EC 2.7.9.2). Catalysed by pyruvate, water dikinase: BA177_10385, BA177_10495.
(3) Phosphoenolpyruvate => Oxaloacetate. Orthophosphate + Oxaloacetate <=> H2O + Phosphoenolpyruvate + CO2 (R00345, EC 4.1.1.31). Catalysed by phosphoenolpyruvate carboxylase: BA177_17815.
  Alternative to steps 2-3: Pyruvate => Oxaloacetate. ATP + Pyruvate + HCO3- <=> ADP + Orthophosphate + Oxaloacetate (R00344, EC 6.4.1.1). Catalysed by pyruvate carboxylase: BA177_11415.
(4) Oxaloacetate <=> (S)-Malate. Reaction R00342 (BA177_02310), as in step 10 of module M00009.
(5) (S)-Malate <=> Fumarate. Reaction R01082 (aspA), as in step 9 of module M00009.
(6) Fumarate <=> Succinate. Reaction R02164 (BA177_07735, BA177_07740, BA177_07725, BA177_07730), as in step 8 of module M00009.
(7) Succinate <=> Succinyl-CoA. Reaction R00405 (BA177_14045, BA177_14050), as in step 7 of module M00009.
(8) Succinyl-CoA <=> 2-Oxoglutarate. Reaction R01197 (BA177_02475, BA177_02480), as in the alternative to steps 4-5 of module M00009.
(9) 2-Oxoglutarate <=> Isocitrate. Reaction R00267 (BA177_08985, BA177_11495), as in step 3 of module M00009.
(10) Isocitrate => cis-Aconitate. Reaction R01900 (BA177_08890), as in step 2 of module M00009.
(11) cis-Aconitate => Citrate. Reaction R01325 (BA177_08890), as in step 2 of module M00009.
(12) Citrate => (3S)-Citryl-CoA. Reaction R01322. No gene is listed for this step.
(13) (3S)-Citryl-CoA => Oxaloacetate + Acetyl-CoA. Reaction R00354. No gene is listed for this step.

Formaldehyde assimilation, serine pathway (module M00346, partly present):
(1) Glycine => L-Serine. 5,10-Methylenetetrahydrofolate + Glycine + H2O <=> Tetrahydrofolate + L-Serine (R00945, EC 2.1.2.1). Catalysed by glycine hydroxymethyltransferase: glyA (BA177_06305).
(2) L-Serine => Hydroxypyruvate. Reaction R00588. No gene is listed for this step.
(3) Hydroxypyruvate => D-Glycerate. D-Glycerate + NAD+ <=> Hydroxypyruvate + NADH + H+ (R01388, EC 1.1.1.29). Catalysed by glycerate dehydrogenase: BA177_17830.
(4) D-Glycerate => 2-Phospho-D-glycerate. D-Glycerate + ATP <=> 2-Phospho-D-glycerate + ADP (R08572, EC 2.7.1.165). Catalysed by glycerate 2-kinase: BA177_16640.
(5) 2-Phospho-D-glycerate <=> Phosphoenolpyruvate. Reaction R00658 (BA177_07650), as in step 9 of module M00001.
(6) Phosphoenolpyruvate => Oxaloacetate. Reaction R00345 (BA177_17815), as in step 3 of module M00173.
(7) Oxaloacetate <=> (S)-Malate. Reaction R00342 (BA177_02310), as in step 10 of module M00009.
(8) (S)-Malate => L-Malyl-CoA. Reaction R01256. No gene is listed for this step.
(9) L-Malyl-CoA <=> Glyoxylate. Reaction R00473. No gene is listed for this step.
(10) Glyoxylate => Glycine. Reaction R00588. No gene is listed for this step.

Serine biosynthesis, glycerate-3P => serine (module M00020, partly present):
(1) 3-Phospho-D-glycerate => 3-Phosphonooxypyruvate. 3-Phospho-D-glycerate + NAD+ <=> 3-Phosphonooxypyruvate + NADH + H+ (R01513, EC 1.1.1.95). Catalysed by D-3-phosphoglycerate dehydrogenase / 2-oxoglutarate reductase: BA177_09865.
(2) 3-Phosphonooxypyruvate => O-Phospho-L-serine. O-Phospho-L-serine + 2-Oxoglutarate <=> 3-Phosphonooxypyruvate + L-Glutamate (R04173, EC 2.6.1.52). Catalysed by phosphoserine aminotransferase: BA177_09870.
(3) O-Phospho-L-serine => L-Serine. Reaction R00582. No gene is listed for this step.

Further reactions:
  Acetyl-CoA => Malonyl-CoA. ATP + Acetyl-CoA + HCO3- <=> ADP + Orthophosphate + Malonyl-CoA (R00742, EC 6.4.1.2). Catalysed by acetyl-CoA carboxylase, biotin carboxylase subunit: BA177_14810; acetyl-CoA carboxylase carboxyl transferase subunit alpha: BA177_07630; acetyl-CoA carboxylase carboxyl transferase subunit beta: BA177_06455; acetyl-CoA carboxylase biotin carboxyl carrier protein: BA177_14805.
  3-Hydroxypropionyl-CoA => Propenoyl-CoA. 3-Hydroxypropionyl-CoA <=> Propenoyl-CoA + H2O (R03045, EC 4.2.1.17). Catalysed by 3-hydroxyacyl-CoA dehydrogenase / enoyl-CoA hydratase / 3-hydroxybutyryl-CoA epimerase: BA177_09450, BA177_11755.
  (S)-Methylmalonyl-CoA => (R)-Methylmalonyl-CoA. (R)-Methylmalonyl-CoA <=> (S)-Methylmalonyl-CoA (R02765, EC 5.1.99.1). Catalysed by methylmalonyl-CoA/ethylmalonyl-CoA epimerase: BA177_06905.
  Crotonoyl-CoA <=> (S)-3-Hydroxybutanoyl-CoA. (S)-3-Hydroxybutanoyl-CoA <=> Crotonoyl-CoA + H2O (R03026, EC 4.2.1.17). Catalysed by 3-hydroxyacyl-CoA dehydrogenase / enoyl-CoA hydratase / 3-hydroxybutyryl-CoA epimerase: BA177_09450, BA177_11755.
  (S)-3-Hydroxybutanoyl-CoA <=> Acetoacetyl-CoA. (S)-3-Hydroxybutanoyl-CoA + NAD+ <=> Acetoacetyl-CoA + NADH + H+ (R01975, EC 1.1.1.35). Catalysed by 3-hydroxyacyl-CoA dehydrogenase / enoyl-CoA hydratase / 3-hydroxybutyryl-CoA epimerase: BA177_09450, BA177_11755; 3-hydroxyacyl-CoA dehydrogenase: BA177_14660.
  Acetoacetyl-CoA <=> Acetyl-CoA. 2 Acetyl-CoA <=> CoA + Acetoacetyl-CoA (R00238, EC 2.3.1.9). Catalysed by acetyl-CoA C-acetyltransferase: BA177_00605, BA177_05865, BA177_11760, BA177_12140.
  (2S)-Ethylmalonyl-CoA <=> (2R)-Ethylmalonyl-CoA (R09979, EC 5.1.99.1). Catalysed by methylmalonyl-CoA/ethylmalonyl-CoA epimerase: BA177_06905.
  D-Erythrose 4-phosphate + Glycerone phosphate => Sedoheptulose 1,7-bisphosphate. Sedoheptulose 1,7-bisphosphate <=> Glycerone phosphate + D-Erythrose 4-phosphate (R01829, EC 4.1.2.13). Catalysed by fructose-bisphosphate aldolase, class I: BA177_10565.
  Acetyl phosphate <=> Acetyl-CoA. Acetyl-CoA + Orthophosphate <=> CoA + Acetyl phosphate (R00230, EC 2.3.1.8). Catalysed by phosphate acetyltransferase: BA177_02195.
  Acetate => Acetyl-CoA. ATP + Acetate + CoA <=> AMP + Diphosphate + Acetyl-CoA (R00235, EC 6.2.1.1). Catalysed by acetyl-CoA synthetase: BA177_06265.
  10-Formyltetrahydrofolate => 5,10-Methenyltetrahydrofolate. 5,10-Methenyltetrahydrofolate + H2O <=> 10-Formyltetrahydrofolate + H+ (R01655, EC 3.5.4.9). Catalysed by methylenetetrahydrofolate dehydrogenase (NADP+) / methenyltetrahydrofolate cyclohydrolase: BA177_02855.
  5,10-Methenyltetrahydrofolate => 5,10-Methylenetetrahydrofolate. 5,10-Methylenetetrahydrofolate + NADP+ <=> 5,10-Methenyltetrahydrofolate + NADPH (R01220, EC 1.5.1.5). Catalysed by methylenetetrahydrofolate dehydrogenase (NADP+) / methenyltetrahydrofolate cyclohydrolase: BA177_02855.
  5,10-Methylenetetrahydrofolate => 5-Methyltetrahydrofolate. 5-Methyltetrahydrofolate + NAD+ <=> 5,10-Methylenetetrahydrofolate + NADH + H+ (R07168, EC 1.5.1.54). Catalysed by methylenetetrahydrofolate reductase (NADH): BA177_12560.
  3-Oxopropanoate => Acetyl-CoA. 3-Oxopropanoate + CoA + NAD+ <=> Acetyl-CoA + CO2 + NADH + H+ (R00705, EC 1.2.1.18, 1.2.1.27). Catalysed by malonate-semialdehyde dehydrogenase (acetylating) / methylmalonate-semialdehyde dehydrogenase: BA177_05690.
  3-Oxopropanoate => Acetyl-CoA. 3-Oxopropanoate + CoA + NADP+ <=> Acetyl-CoA + CO2 + NADPH + H+ (R00706, EC 1.2.1.18). Catalysed by malonate-semialdehyde dehydrogenase (acetylating) / methylmalonate-semialdehyde dehydrogenase: BA177_05690.
  2-Dehydro-3-deoxy-D-gluconate => 2-Dehydro-3-deoxy-6-phospho-D-gluconate. ATP + 2-Dehydro-3-deoxy-D-gluconate <=> ADP + 2-Dehydro-3-deoxy-6-phospho-D-gluconate (R01541, EC 2.7.1.45). Catalysed by 2-dehydro-3-deoxygluconokinase: BA177_01745.
  (S)-Malate <=> Pyruvate + CO2. (S)-Malate + NADP+ <=> Pyruvate + CO2 + NADPH + H+ (R00216, EC 1.1.1.40). Catalysed by malate dehydrogenase (oxaloacetate-decarboxylating)(NADP+): BA177_02615.
  O-Acetyl-L-serine + Hydrogen sulfide => L-Cysteine. O-Acetyl-L-serine + Hydrogen sulfide <=> L-Cysteine + Acetate (R00897, EC 2.5.1.47). Catalysed by cysteine synthase: BA177_03025.
  D-Ribose 5-phosphate <=> 5-Phospho-alpha-D-ribose 1-diphosphate. ATP + D-Ribose 5-phosphate <=> AMP + 5-Phospho-alpha-D-ribose 1-diphosphate (R01049, EC 2.7.6.1). Catalysed by ribose-phosphate pyrophosphokinase: BA177_12510.
  2-Methylcitrate => (Z)-But-2-ene-1,2,3-tricarboxylate. 2-Methylcitrate <=> (Z)-But-2-ene-1,2,3-tricarboxylate + H2O (R04424, EC 4.2.1.79). Catalysed by 2-methylcitrate dehydratase: BA177_00095.
  Pyruvate => Acetyl-CoA. Pyruvate + CoA + NAD+ <=> Acetyl-CoA + CO2 + NADH + H+ (R00209, EC 1.2.1.104). Catalysed by pyruvate dehydrogenase E1 component: BA177_11215; dihydrolipoyl dehydrogenase: BA177_08765, BA177_11205; pyruvate dehydrogenase E2 component (dihydrolipoyllysine-residue acetyltransferase): BA177_11210.
  2-Oxoglutarate => Succinyl-CoA. 2-Oxoglutarate + CoA + NAD+ <=> Succinyl-CoA + CO2 + NADH + H+ (R08549, EC 1.2.1.105). Catalysed by 2-oxoglutarate dehydrogenase E1 component: BA177_08755; dihydrolipoyl dehydrogenase: BA177_08765, BA177_11205; 2-oxoglutarate dehydrogenase E2 component (dihydrolipoamide succinyltransferase): BA177_08760.
  alpha-D-Glucose 6-phosphate <=> beta-D-Fructose 6-phosphate (R02740, EC 5.3.1.9). Catalysed by glucose-6-phosphate isomerase: BA177_06615.
  L-Serine => Ammonia + Pyruvate. L-Serine <=> Pyruvate + Ammonia (R00220, EC 4.3.1.17, 4.3.1.19). Catalysed by L-serine dehydratase: BA177_10610; threonine dehydratase: BA177_02450, BA177_02795, BA177_09745, BA177_12055.
  Formate => CO2. Formate + NAD+ <=> H+ + CO2 + NADH (R00519, EC 1.17.1.9). Catalysed by formate dehydrogenase major subunit: BA177_17220; formate dehydrogenase iron-sulfur subunit: BA177_17215; formate dehydrogenase subunit gamma: BA177_03585, BA177_17210.
  Formaldehyde => Formate. S-Formylglutathione + H2O <=> Formate + Glutathione (R00527, EC 3.1.2.12). Catalysed by S-formylglutathione hydrolase: BA177_05435.
  Formaldehyde => Formate. S-(Hydroxymethyl)glutathione + NAD+ <=> S-Formylglutathione + NADH + H+ (R06983, EC 1.1.1.284). Catalysed by S-(hydroxymethyl)glutathione dehydrogenase / alcohol dehydrogenase: BA177_03350.
  Links beta-D-Glucose and D-Glucono-1,5-lactone. beta-D-Glucose + NAD+ <=> D-Glucono-1,5-lactone + NADH + H+ (R01520, EC 1.1.1.47). Catalysed by glucose 1-dehydrogenase: BA177_03960.
  Links beta-D-Glucose and D-Glucono-1,5-lactone. beta-D-Glucose + NADP+ <=> D-Glucono-1,5-lactone + NADPH + H+ (R01521, EC 1.1.1.47). Catalysed by glucose 1-dehydrogenase: BA177_03960.

Other genes on the map:
  BA177_00085: methylisocitrate lyase [K03417; EC 4.1.3.30]

Modules complete in this genome:
  Citrate cycle, first carbon oxidation, oxaloacetate => 2-oxoglutarate (M00010)
  Citrate cycle, second carbon oxidation, 2-oxoglutarate => oxaloacetate (M00011)
  Glyoxylate cycle (M00012)
  Glycolysis, core module involving three-carbon compounds (M00002)
  PRPP biosynthesis, ribose-5P => PRPP (M00005)
  Pentose phosphate pathway, oxidative phase, glucose-6P => ribulose-5P (M00006)
  Glycolysis (Embden-Meyerhof pathway), glucose => pyruvate (M00001)
  Entner-Doudoroff pathway, glucose-6P => glyceraldehyde-3P + pyruvate (M00008)
  Citrate cycle (TCA cycle, Krebs cycle) (M00009)
  Glycine cleavage system (M00621)
  CAM (Crassulacean acid metabolism), dark (M00168)
  Pyruvate oxidation, pyruvate => acetyl-CoA (M00307)
  Methylcitrate cycle (M00982)
